Generated by homology with MetaCyc database (JunGeng/Microbiota-D3): superpathway of 5-aminoimidazole ribonucleotide biosynthesis
Organism: Eubacterium limosum
3 reactions and 4 genes.

- 5-phospho-beta-D-ribosylamine + ATP + glycine → N1-(5-phospho-beta-D-ribosyl)glycinamide + ADP + H+ + phosphate in the system. phosphoribosylaminemdashglycine ligase;phosphoribosylglycinamidine synthetase;phosphoribosylglycinamide ligase (EC 6.3.4.13), encoded by purD [WP_038350725.1].
- 2-(formamido)-N1-(5-phospho-beta-D-ribosyl)acetamidine + ATP → 5-amino-1-(5-phospho-beta-D-ribosyl)imidazole + ADP + H+ + phosphate in the system. phosphoribosylformylglycinamidine cyclo-ligase;phosphoribosylformylglycinamide cyclo-ligase;phosphoribosylaminoimidazole synthetase (EC 6.3.3.1), encoded by purM [WP_013379511.1].
- 5-phospho-beta-D-ribosylamine + L-glutamate + diphosphate ⇌ L-glutamine + 5-phospho-alpha-D-ribose 1-diphosphate + H2O in the system. amidophosphoribosyltransferase;phosphoribosylpyrophosphate amidotransferase (EC 2.4.2.14), encoded by purF [WP_038350727.1] or B2M23_RS19180 [WP_038351413.1].